Methionine and cysteine metabolism in Salmonella enterica subsp enterica serovar Enteritidis str SL909
Subsystem of AGORA2 Salmonella enterica subsp enterica serovar Enteritidis str SL909, a genome-scale metabolic model of Salmonella enterica subsp enterica serovar Enteritidis str SL909, version 2.01. It holds 29 reactions and 38 genes.

reaction | equation | compartment | EC | gene rule | PMID
5MTHCYST: Methyltransferase | 5 Methyltetrahydropteroyltri L glutamate + S-Adenosyl-L-homocysteine + proton <=> S-Adenosyl-L-methionine + Tetrahydropteroyltri L glutamate | cytosol | 2.1.1.- | SEEEL909_RS24585 or WP_000154187.1 | -
AMTH3A3CPT: S-adenosyl-L-methionine:S-adenosyl-L-methionine 3-amino-3-carboxypropyltransferase | 3 S-Adenosyl-L-methionine <=> 3 5-Methylthioadenosine + 4 proton + Nicotianamine | cytosol | - | WP_001543196.1 or SEEEL909_RS39280 | -
AHC: Adenosylhomocysteinase | S-Adenosyl-L-homocysteine + Water <=> Adenosine + L-homocysteine | cytosol | 3.3.1.1 | WP_001007166.1 | -
CYSTS: Cystathionine Beta-Synthase | L-homocysteine + L-serine => L-cystathionine + Water | cytosol | 4.2.1.22 | 925132.3.3226_5.peg or 925132.3.4498_7.peg | -
CYSTL: cystathionine b-lyase | L-cystathionine + Water => L-homocysteine + Ammonium + Pyruvate | cytosol | 4.4.1.8 | 925132.3.2433_18.peg | -
METS: Methionine Synthase | 5-Methyltetrahydrofolate + L-homocysteine => proton + L-methionine + 5,6,7,8-Tetrahydrofolate | cytosol | 2.1.1.13 | 925132.3.3402.peg | -
METAT: Methionine Adenosyltransferase | ATP + Water + L-methionine => S-Adenosyl-L-methionine + hydrogenphosphate + Diphosphate | cytosol | 2.5.1.6 | SEEEL909_RS35915 | -
METGL: methionine g lyase | Water + L-methionine => 2-Oxobutanoate + Methanethiol + Ammonium | cytosol | 4.4.1.11 | SEEEL909_RS35105 | -
SHSL4r: O-succinylhomoserine lyase (elimination), reversible | Water + O-Succinyl-L-homoserine <=> 2-Oxobutanoate + proton + Ammonium + Succinate | cytosol | 4.2.99.9 | SEEEL909_RS42500 or WP_000197216.1 or SEEEL909_RS41610 | -
SHSL1r: O-succinylhomoserine lyase reversible | L-cysteine + O-Succinyl-L-homoserine <=> L-cystathionine + proton + Succinate | cytosol | 4.2.99.9 | SEEEL909_RS41610 or SEEEL909_RS42500 or WP_000197216.1 | -
METML: L-methionine methanethiol-lyase | L-methionine <=> 2-Aminobut-2-enoate + Methanethiol | cytosol | - | SEEEL909_RS35105 | -
METSOXR1r: L-methionine-S-oxide reductase, reversible | L-Methionine Sulfoxide + Reduced thioredoxin <=> Water + L-methionine + Oxidized thioredoxin | cytosol | 1.8.4.13, 1.8.4.14 | SEEEL909_RS25060 | -
CYSS3r: cysteine synthase (Thiosulfate) | O-Acetyl-L-serine + Reduced thioredoxin + thiosulfate(2-) <=> Acetate + L-cysteine + proton + Sulfite + Oxidized thioredoxin | cytosol | 2.5.1.47 | SEEEL909_RS39280 or WP_001543196.1 | -
CYSDS: Cysteine Desulfhydrase | L-cysteine + Water => Hydrogen sulfide + Ammonium + Pyruvate | cytosol | 4.4.1.1 | SEEEL909_RS35565 or WP_000130274.1 | -
CYSS: cysteine synthase | O-Acetyl-L-serine + Hydrogen sulfide => Acetate + L-cysteine + proton | cytosol | 2.5.1.47 | 925132.3.3226_5.peg or 925132.3.4498_7.peg | -
CYSTA: Cysteine Transaminase | 2-Oxoglutarate + L-cysteine <=> L-glutamate + 3-mercaptopyruvate | cytosol | 2.6.1.1, 2.6.1.3 | WP_000612080.1 | -
UNK3: 2-keto-4-methylthiobutyrate transamination | 2-keto-4-methylthiobutyrate + L-glutamate => 2-Oxoglutarate + L-methionine | cytosol | 2.6.1.5, 2.6.1.57 | SEEEL909_RS45915 | -
HMR_6515: 3-Mercaptopyruvate:Cyanide Sulfurtransferase | 3-mercaptopyruvate + Sulfite => Pyruvate + thiosulfate(2-) | cytosol | 2.8.1.2 | WP_000090727.1 or SEEEL909_RS27980 | -
SLBSL: 3-sulfolactate bisulfite-lyase | 3-Sulfolactate <=> proton + Pyruvate + Sulfite | cytosol | - | WP_001237787.1 or SEEEL909_RS32755 | -
MCLOR: 3-Mercaptolactate:NAD+ Oxidoreductase | 3-Mercaptolactate + Nicotinamide adenine dinucleotide <=> proton + 3-mercaptopyruvate + Nicotinamide adenine dinucleotide - reduced | cytosol | 1.1.1.27 | SEEEL909_RS41255 | -
MCPST: 3-Mercaptopyruvate Sulfurtransferase | hydrogen cyanide + 3-mercaptopyruvate => proton + Pyruvate + thiocyanate | cytosol | 2.8.1.2 | SEEEL909_RS27980 or WP_000090727.1 | -
METB1: O-Acetyl-L-homoserine succinate-lyase (adding cysteine) | O-Acetyl-L-homoserine + L-cysteine => Acetate + L-cystathionine + proton | cytosol | 2.5.1.48 | 925132.3.3909.peg | -
MTHPTGHM: 5 methyltetrahydropteroyltriglutamate homocysteine S methyltransferase | 5 Methyltetrahydropteroyltri L glutamate + L-homocysteine => L-methionine + Tetrahydropteroyltri L glutamate | cytosol | 2.1.1.14 | 925132.3.59_18.peg | -
AHCYSNS_r: S-adenosylhomocysteine nucleosidase reversible | S-Adenosyl-L-homocysteine + Water <=> Adenine + S-Ribosyl-L-homocysteine | cytosol | 3.2.2.9 | SEEEL909_RS25680 and SEEEL909_RS25680 | -
RHCCE: S-ribosylhomocysteine cleavage enzyme | S-Ribosyl-L-homocysteine => 4,5-dihydroxy-2,3-pentanedione + L-homocysteine | cytosol | 4.4.1.21 | WP_001130194.1 or SEEEL909_RS37785 | -
HSST: homoserine O-succinyltransferase | L-homoserine + Succinyl-CoA => Coenzyme A + O-Succinyl-L-homoserine | cytosol | 2.3.1.46 | 925132.3.3394.peg | -
RE3009C | Phosphoadenosine phosphosulfate + Reduced thioredoxin => 2 proton + adenosine 3,5-bismonophosphate(4-) + Sulfite + Oxidized thioredoxin | cytosol | - | (unknown gene and SEEEL909_RS36665) or WP_000534676.1 | -
SERATi: Serine acetyltransferase (EC 2.3.1.30) | Acetyl-CoA + L-serine => O-Acetyl-L-serine + Coenzyme A | cytosol | 2.3.1.30 | 925132.3.3638_1.peg | -
r0060: L-Serine Ammonia-Lyase Ec:4.3.1.17 | L-serine => Ammonium + Pyruvate | cytosol | 4.3.1.17 | WP_000622076.1 or ((SEEEL909_RS36515 or SEEEL909_RS26480 or SEEEL909_RS28705 or SEEEL909_RS44000) and (SEEEL909_RS44000 or SEEEL909_RS28705 or SEEEL909_RS36515 or SEEEL909_RS26480)) | -

Genes: SEEEL909_RS24585, WP_000154187.1, WP_001007166.1, SEEEL909_RS25680, WP_001543196.1, SEEEL909_RS39280, SEEEL909_RS35565, WP_000130274.1, 925132.3.3226_5.peg, 925132.3.4498_7.peg, WP_000612080.1, 925132.3.2433_18.peg, WP_000090727.1, SEEEL909_RS27980, 925132.3.3394.peg, SEEEL909_RS41255, SEEEL909_RS35915, 925132.3.3909.peg, SEEEL909_RS35105, 925132.3.3402.peg, SEEEL909_RS25060, 925132.3.59_18.peg, SEEEL909_RS36665, WP_000534676.1, WP_001130194.1, SEEEL909_RS37785, 925132.3.3638_1.peg, SEEEL909_RS41610, SEEEL909_RS42500, WP_000197216.1, WP_001237787.1, SEEEL909_RS32755, SEEEL909_RS45915, WP_000622076.1, SEEEL909_RS36515, SEEEL909_RS26480, SEEEL909_RS28705, SEEEL909_RS44000